Methane metabolism in an organism or community that the file does not name
Subsystem of Automatic model generated with PRIAM (SantosRAC/UNICAMP_RACSMaster), a genome-scale metabolic model of an organism or community that the file does not name. It holds 4 reactions and 4 genes.
The model file names no subsystems; reactions are grouped by the subsystem or pathway that their identifiers have in BiGG, VMH, KEGG or MetaCyc, so a group may be only a fragment of its pathway.

1. S-Formylglutathione hydrolase (R00527)
   S-Formylglutathione + H2O ⇌ Formate + Glutathione  (UNK_COMP)
   Genes: evm_model_KI545853_1_127
   KEGG R00527

2. ATP:D-fructose-6-phosphate 1-phosphotransferase (R00756)
   ATP + D-Fructose 6-phosphate → ADP + D-Fructose 1,6-bisphosphate  (UNK_COMP)
   Genes: evm_model_KI545891_1_302
   KEGG R00756

3. D-Fructose-1,6-bisphosphate 1-phosphohydrolase (R00762)
   D-Fructose 1,6-bisphosphate + H2O ⇌ Orthophosphate + D-Fructose 6-phosphate  (UNK_COMP)
   Genes: evm_model_KI545891_1_103
   KEGG R00762

4. D-Fructose-1,6-bisphosphate D-glyceraldehyde-3-phosphate-lyase (R01068)
   D-Fructose 1,6-bisphosphate ⇌ Glycerone phosphate + D-Glyceraldehyde 3-phosphate  (UNK_COMP)
   Genes: evm_model_KI545873_1_654
   KEGG R01068

Genes: evm_model_KI545891_1_302, evm_model_KI545891_1_103, evm_model_KI545853_1_127, evm_model_KI545873_1_654